2702.525 (emmamglass/bacterialvaginosis_interactions): One carbon pool by folate
Organism: Gardnerella vaginalis
14 reactions and 9 genes.
The model file names no subsystems; reactions are grouped by the subsystem or pathway that their identifiers have in BiGG, VMH, KEGG or MetaCyc, so a group may be only a fragment of its pathway.
The model names genes by KEGG entries, such as lpil:LIP_0154. These are probably homologs, not this organism's own genes.

reaction | equation | compartment | EC | gene rule | PMID
rxn32228_c: 5-Formyltetrahydrofolate Cyclo-Ligase | 5-Formyltetrahydrofolate + ATP → ADP + Phosphate + 5-10-Methenyltetrahydrofolate | cytosol | 6.3.3.2 | lpil:LIP_0154 | -
rxn35246_c: Methenyltetrahydrofolate Cyclohydrolase | H+ + 10-Formyltetrahydrofolate ⇌ 5-10-Methenyltetrahydrofolate + H2O | cytosol | 3.5.4.9 | gvg:HMPREF0421_20985 | -
rxn32777_c: Methylenetetrahydrofolate Dehydrogenase (Nadp+) | NADPH + 5-10-Methenyltetrahydrofolate ⇌ 5-10-Methylenetetrahydrofolate + NADP | cytosol | 1.5.1.5 | gvg:HMPREF0421_20985 | -
rxn35346_c: 5-Methyltetrahydrofolate:Nad+ Oxidoreductase | NADH + H+ + 5-10-Methylenetetrahydrofolate ⇌ NAD + 5-Methyltetrahydrofolate | cytosol | 1.5.1.20 | gvh:HMPREF9231_0818 | -
rxn31870_c: 5,10-methylenetetrahydrofolate reductase (FADH)-(NADP) | NADPH + H+ + 5-10-Methylenetetrahydrofolate ⇌ NADP + 5-Methyltetrahydrofolate | cytosol | 1.5.1.20 | gvh:HMPREF9231_0818 | -
rxn35343_c: N2-Formyl-N1-(5-phospho-D-ribosyl)glycinamide formyltransferase | 2 H+ + Tetrahydrofolate + N-Formyl-GAR ⇌ H2O + 5-10-Methenyltetrahydrofolate + GAR | cytosol | 2.1.2.2 | gvh:HMPREF9231_0696 | -
rxn30128_c: 10-Formyltetrahydrofolate:L-methionyl-tRNA N-formyltransferase | 10-Formyltetrahydrofolate + L-Methionyl-tRNA ⇌ Tetrahydrofolate + N-Formylmethionyl-tRNA + H+ | cytosol | 2.1.2.9 | tmr:Tmar_0918 or gvh:HMPREF9231_0777 or thep:DYI95_004580 | -
rxn12649_c: 5,6,7,8-Tetrahydrofolate:Nadp+ Oxidoreductase | Folate + 2 NADPH + 2 H+ ⇌ 2 NADP + Tetrahydrofolate | cytosol | 1.5.1.3 | gvg:HMPREF0421_20548 | -
rxn30104_c: 5,6,7,8-tetrahydrofolate:NADP+ oxidoreductase | NADP + Tetrahydrofolate ⇌ NADPH + H+ + Dihydrofolate | cytosol | 1.5.1.3 | gvg:HMPREF0421_20548 | -
rxn01601_c: Dihydrofolate:NAD+ oxidoreductase | NAD + Dihydrofolate ⇌ NADH + H+ + Folate | cytosol | 1.5.1.3 | gvg:HMPREF0421_20548 | -
rxn14120_c: 5,6,7,8-Tetrahydrofolate:NAD+ oxidoreductase | 2 NAD + Tetrahydrofolate ⇌ 2 NADH + 2 H+ + Folate | cytosol | 1.5.1.3 | gvg:HMPREF0421_20548 | -
rxn01602_c: Dihydrofolate:NADP+ oxidoreductase | NADP + Dihydrofolate ⇌ NADPH + H+ + Folate | cytosol | 1.5.1.3 | gvg:HMPREF0421_20548 | -
rxn32434_c: 5,6,7,8-Tetrahydrofolate:NAD+ oxidoreductase | NADH + H+ + Dihydrofolate ⇌ NAD + Tetrahydrofolate | cytosol | 1.5.1.3 | gvg:HMPREF0421_20548 | -
rxn31923_c: Formate--Tetrahydrofolate Ligase | ATP + Formate + Tetrahydrofolate ⇌ ADP + Phosphate + 10-Formyltetrahydrofolate | cytosol | 6.3.4.3 | gvg:HMPREF0421_20275 | -